glycinebiosynthesisI in an organism or community that the file does not name
Subsystem of PlantCoreMetabolism v1.3.0 (lisa-schoenherr/BHAC_C3_C4_model), a genome-scale metabolic model of an organism or community that the file does not name. It holds 3 reactions.

- L-Serine + Tetrahydrofolate ⇌ Glycine + H2O + METHYLENE-THF in the cytoplasm. GLYOHMETRANS-RXN:NIL (EC 2.1.2.1), no gene assigned.
- L-Serine + Tetrahydrofolate ⇌ METHYLENE-THF + Glycine + H2O in the mitochondrion. GLYOHMETRANS-RXN:NIL (EC 2.1.2.1), no gene assigned.
- Tetrahydrofolate + L-Serine ⇌ Glycine + H2O + METHYLENE-THF in the plastid. GLYOHMETRANS-RXN:NIL (EC 2.1.2.1), no gene assigned.